Reactions with no subsystem in Saccharomyces cerevisiae S288C (part 1 of 11)
Subsystem of OptFlux repository model yeast_7.6, a genome-scale metabolic model of Saccharomyces cerevisiae S288C. It holds 1754 reactions and 333 genes.

- 5-(methylsulfanyl)-2,3-dioxopentyl phosphate + 3 H2O => 4-methylthio-2-oxobutanoate + formate + 6 H+ + phosphate in the cytoplasm. 2,3-diketo-5-methylthio-1-phosphopentane degradation reaction, encoded by UTR4 [YEL038W] and ADI1 [YMR009W]. PMID 14506228.
- 2,5-diamino-6-(5-phosphono)ribitylamino-4(3H)-pyrimidinone + H+ + H2O => 5-amino-6-(5-phosphoribitylamino)uracil + ammonium in the cytoplasm. 2,5-diamino-6-ribitylamino-4(3H)-pyrimidinone 5'-phosphate deaminase, encoded by RIB2 [YOL066C]. PMID 9068650.
- 5-amino-6-(5-phosphoribitylamino)uracil + H2O => 5-amino-6-(D-ribitylamino)uracil + phosphate in the cytoplasm. pyrimidine phosphatase, no gene assigned.
- 3',5'-cyclic dAMP + H2O => dAMP + H+ in the cytoplasm. 3',5'-cyclic-nucleotide phosphodiesterase, encoded by PDE2 [YOR360C].
- dAMP + H2O => 2'-deoxyadenosine + phosphate in the cytoplasm. 5'-nucleotidase (dAMP), no gene assigned.
- 2'-deoxyadenosine + H+ + H2O => 2'-deoxyinosine + ammonium in the cytoplasm. deoxyadenosine deaminase, encoded by AAH1 [YNL141W].
- ATP + dAMP <=> ADP + dADP in the cytoplasm. deoxyadenylate kinase, no gene assigned.
- dATP + GMP <=> dADP + GDP in the cytoplasm. guanylate kinase (GMP:dATP), encoded by GUK1 [YDR454C].
- dADP + H+ + H2O => ammonium + dIDP in the cytoplasm. dADP deamination, no gene assigned.
- 1.14 (1->3)-beta-D-glucan + 0.051 AMP + 59.3 ATP + 0.05 CMP + 0.00359 dAMP + 0.00243 dCMP + 0.00243 dGMP + 0.00359 dTMP + 0.519 glycogen + 0.051 GMP + 59.3 H2O + 0.357 L-alanine + 0.136 L-arginine + 0.172 L-asparagine + 0.172 L-aspartate + 0.0429 L-cysteine + 0.268 L-glutamate + 0.268 L-glutamine + 0.325 L-glycine + 0.075 L-histidine + 0.172 L-isoleucine + 0.25 L-leucine + 0.239 L-lysine + 0.05 L-methionine + 0.114 L-phenylalanine + 0.129 L-proline + 0.254 L-serine + 0.197 L-threonine + 0.028 L-tryptophan + 0.0965 L-tyrosine + 0.257 L-valine + lipid + 0.821 mannan + 0.0009 riboflavin + 0.02 sulphate + 0.0234 trehalose + 0.067 UMP => 59.3 ADP + biomass + 58.7 H+ + 59.3 phosphate in the cytoplasm. yeast 5 biomass pseudoreaction, no gene assigned. PMID 22663945. Closed in the default model.
- 1.1348 (1->3)-beta-D-glucan [cytoplasm] + 0.046 AMP [cytoplasm] + 59.276 ATP [cytoplasm] + 0.0447 CMP [cytoplasm] + 0.0036 dAMP [cytoplasm] + 0.0024 dCMP [cytoplasm] + 0.0024 dGMP [cytoplasm] + 0.0036 dTMP [cytoplasm] + 0.5185 glycogen [cytoplasm] + 0.046 GMP [cytoplasm] + 59.276 H2O [cytoplasm] + lipid [cytoplasm] + 0.8079 mannan [cytoplasm] + 0.00099 riboflavin [cytoplasm] + 0.02 sulphate [cytoplasm] + 0.0234 trehalose [cytoplasm] + 0.0599 UMP [cytoplasm] + 1.1348 (1->6)-beta-D-glucan [cell envelope] + 0.4588 Ala-tRNA(Ala) [cytoplasm] + 0.1607 Arg-tRNA(Arg) [cytoplasm] + 0.1017 Asn-tRNA(Asn) [cytoplasm] + 0.2975 Asp-tRNA(Asp) [cytoplasm] + 0.0066 Cys-tRNA(Cys) [cytoplasm] + 0.1054 Gln-tRNA(Gln) [cytoplasm] + 0.3018 Glu-tRNA(Glu) [cytoplasm] + 0.2904 Gly-tRNA(Gly) [cytoplasm] + 0.0663 His-tRNA(His) [cytoplasm] + 0.1927 Ile-tRNA(Ile) [cytoplasm] + 0.2964 Leu-tRNA(Leu) [cytoplasm] + 0.2862 Lys-tRNA(Lys) [cytoplasm] + 0.0507 Met-tRNA(Met) [cytoplasm] + 0.1339 Phe-tRNA(Phe) [cytoplasm] + 0.1647 Pro-tRNA(Pro) [cytoplasm] + 0.1854 Ser-tRNA(Ser) [cytoplasm] + 0.1914 Thr-tRNA(Thr) [cytoplasm] + 0.0284 Trp-tRNA(Trp) [cytoplasm] + 0.102 Tyr-tRNA(Tyr) [cytoplasm] + 0.2646 Val-tRNA(Val) [cytoplasm] => 59.276 ADP [cytoplasm] + biomass [cytoplasm] + 59.305 H+ [cytoplasm] + 58.7 phosphate [cytoplasm] + 0.4588 tRNA(Ala), cytoplasmic [cytoplasm] + 0.1607 tRNA(Arg), cytoplasmic [cytoplasm] + 0.1017 tRNA(Asn), cytoplasmic [cytoplasm] + 0.2975 tRNA(Asp), cytoplasmic [cytoplasm] + 0.0066 tRNA(Cys), cytoplasmic [cytoplasm] + 0.1054 tRNA(Gln), cytoplasmic [cytoplasm] + 0.3018 tRNA(Glu), cytoplasmic [cytoplasm] + 0.2904 tRNA(Gly), cytoplasmic [cytoplasm] + 0.0663 tRNA(His), cytoplasmic [cytoplasm] + 0.1927 tRNA(Ile), cytoplasmic [cytoplasm] + 0.2964 tRNA(Leu), cytoplasmic [cytoplasm] + 0.2862 tRNA(Lys), cytoplasmic [cytoplasm] + 0.0507 tRNA(Met), cytoplasmic [cytoplasm] + 0.1339 tRNA(Phe), cytoplasmic [cytoplasm] + 0.1647 tRNA(Pro), cytoplasmic [cytoplasm] + 0.1854 tRNA(Ser), cytoplasmic [cytoplasm] + 0.1914 tRNA(Thr), cytoplasmic [cytoplasm] + 0.0284 tRNA(Trp), cytoplasmic [cytoplasm] + 0.102 tRNA(Tyr), cytoplasmic [cytoplasm] + 0.2646 tRNA(Val), cytoplasmic [cytoplasm]. yeast 6 biomass pseudoreaction, no gene assigned. Closed in the default model.
- 1.1348 (1->3)-beta-D-glucan [cytoplasm] + 0.046 AMP [cytoplasm] + 59.276 ATP [cytoplasm] + 0.0447 CMP [cytoplasm] + 0.0036 dAMP [cytoplasm] + 0.0024 dCMP [cytoplasm] + 0.0024 dGMP [cytoplasm] + 0.0036 dTMP [cytoplasm] + 0.5185 glycogen [cytoplasm] + 0.046 GMP [cytoplasm] + 59.276 H2O [cytoplasm] + lipid [cytoplasm] + 0.8079 mannan [cytoplasm] + 0.00099 riboflavin [cytoplasm] + 0.02 sulphate [cytoplasm] + 0.0234 trehalose [cytoplasm] + 0.0599 UMP [cytoplasm] + 1.1348 (1->6)-beta-D-glucan [cell envelope] + 0.4588 Ala-tRNA(Ala) [cytoplasm] + 0.1607 Arg-tRNA(Arg) [cytoplasm] + 0.1017 Asn-tRNA(Asn) [cytoplasm] + 0.2975 Asp-tRNA(Asp) [cytoplasm] + 0.0066 Cys-tRNA(Cys) [cytoplasm] + 0.1054 Gln-tRNA(Gln) [cytoplasm] + 0.3018 Glu-tRNA(Glu) [cytoplasm] + 0.2904 Gly-tRNA(Gly) [cytoplasm] + 0.0663 His-tRNA(His) [cytoplasm] + 0.1927 Ile-tRNA(Ile) [cytoplasm] + 0.2964 Leu-tRNA(Leu) [cytoplasm] + 0.2862 Lys-tRNA(Lys) [cytoplasm] + 0.0507 Met-tRNA(Met) [cytoplasm] + 0.1339 Phe-tRNA(Phe) [cytoplasm] + 0.1647 Pro-tRNA(Pro) [cytoplasm] + 0.1854 Ser-tRNA(Ser) [cytoplasm] + 0.1914 Thr-tRNA(Thr) [cytoplasm] + 0.0284 Trp-tRNA(Trp) [cytoplasm] + 0.102 Tyr-tRNA(Tyr) [cytoplasm] + 0.2646 Val-tRNA(Val) [cytoplasm] + 1e-06 chitin [cytoplasm] + 1e-06 heme a [cytoplasm] => 59.276 ADP [cytoplasm] + biomass [cytoplasm] + 59.305 H+ [cytoplasm] + 58.7 phosphate [cytoplasm] + 0.4588 tRNA(Ala), cytoplasmic [cytoplasm] + 0.1607 tRNA(Arg), cytoplasmic [cytoplasm] + 0.1017 tRNA(Asn), cytoplasmic [cytoplasm] + 0.2975 tRNA(Asp), cytoplasmic [cytoplasm] + 0.0066 tRNA(Cys), cytoplasmic [cytoplasm] + 0.1054 tRNA(Gln), cytoplasmic [cytoplasm] + 0.3018 tRNA(Glu), cytoplasmic [cytoplasm] + 0.2904 tRNA(Gly), cytoplasmic [cytoplasm] + 0.0663 tRNA(His), cytoplasmic [cytoplasm] + 0.1927 tRNA(Ile), cytoplasmic [cytoplasm] + 0.2964 tRNA(Leu), cytoplasmic [cytoplasm] + 0.2862 tRNA(Lys), cytoplasmic [cytoplasm] + 0.0507 tRNA(Met), cytoplasmic [cytoplasm] + 0.1339 tRNA(Phe), cytoplasmic [cytoplasm] + 0.1647 tRNA(Pro), cytoplasmic [cytoplasm] + 0.1854 tRNA(Ser), cytoplasmic [cytoplasm] + 0.1914 tRNA(Thr), cytoplasmic [cytoplasm] + 0.0284 tRNA(Trp), cytoplasmic [cytoplasm] + 0.102 tRNA(Tyr), cytoplasmic [cytoplasm] + 0.2646 tRNA(Val), cytoplasmic [cytoplasm]. yeast 8 biomass pseudoreaction, no gene assigned.
- 3',5'-cyclic IMP + H2O => H+ + IMP in the cytoplasm. 3',5'-cyclic-nucleotide phosphodiesterase, encoded by PDE2 [YOR360C].
- 3',5'-cyclic CMP + H2O => CMP + H+ in the cytoplasm. 3',5'-cyclic-nucleotide phosphodiesterase, encoded by PDE2 [YOR360C].
- 3-hydroxyanthranilate + oxygen => 2-amino-3-carboxymuconate-6-semialdehyde + H+ in the cytoplasm. 3-hydroxyanthranilate 3,4-dioxygenase, encoded by BNA1 [YJR025C]. PMID 9539135.
- 2-amino-3-carboxymuconate-6-semialdehyde => quinolinate + H2O in the cytoplasm. spontaneous 2-amino-3-carboxymuconate-6-semialdehyde to quinolinate, no gene assigned. PMID 18205391.
- (2R,3S)-3-isopropylmalate + S-adenosyl-L-methionine => 3-hydroxy-2-isopropyl-4-methoxy-4-oxobutanoate + S-adenosyl-L-homocysteine in the cytoplasm. 3-isopropylmalate 3-methyltransferase, encoded by TMT1 [YER175C]. PMID 15147181.
- 3-methyl-2-oxobutanoate + H+ => carbon dioxide + isobutyraldehyde in the cytoplasm. 3-methyl-2-oxobutanoate decarboxylase, encoded by PDC6 [YGR087C] or PDC1 [YLR044C] or PDC5 [YLR134W]. PMID 12902239.
- H+ + isobutyraldehyde + NADH => isobutanol + NAD in the cytoplasm. aldehyde dehydrogenase (isobutyl alcohol, NAD), encoded by ADH5 [YBR145W] or SFA1 [YDL168W] or ADH1 [YOL086C]. PMID 12702265.
- acetyl-CoA + isobutanol => coenzyme A + isobutyl acetate in the cytoplasm. alcohol acetyltransferase (isobutyl alcohol), encoded by ATF2 [YGR177C] or ATF1 [YOR377W]. PMID 12957907.
- H2O + isobutyl acetate => acetate + H+ + isobutanol in the cytoplasm. isobutyl acetate-hydrolyzing esterase, encoded by IAH1 [YOR126C]. PMID 10855721.
- H+ + isobutyraldehyde + NADPH => isobutanol + NADP(+) in the cytoplasm. aldehyde dehydrogenase (isobutyl alcohol, NADP), encoded by ADH7 [YCR105W] or ADH6 [YMR318C]. PMID 11742541, 12423374.
- H2O + indol-3-ylacetaldehyde + NADP(+) => 2 H+ + indole-3-acetate + NADPH in the cytoplasm. aldehyde dehydrogenase (indole-3-acetaldehyde, NADP), encoded by ALD6 [YPL061W].
- NADP(+) + zymosterol intermediate 1c => carbon dioxide + H+ + NADPH + zymosterol intermediate 2 in the cytoplasm. C-3 sterol dehydrogenase, encoded by ERG26 [YGL001C]. PMID 22194828.
- H+ + NADPH + zymosterol intermediate 2 => NADP(+) + zymosterol in the cytoplasm. C-3 sterol keto reductase (zymosterol), encoded by ERG27 [YLR100W].
- D-arabinose + NADP(+) => D-arabinono-1,4-lactone + H+ + NADPH in the cytoplasm. D-arabinose 1-dehydrogenase (NADP), encoded by ARA1 [YBR149W].
- glycerol + NADP(+) => glycerone + H+ + NADPH in the cytoplasm. glycerol dehydrogenase (NADP-dependent), encoded by GCY1 [YOR120W]. PMID 11113971.
- isocitrate + NADP(+) <=> 2-oxoglutarate + carbon dioxide + NADPH in the cytoplasm. isocitrate dehydrogenase (NADP), encoded by IDP2 [YLR174W]. PMID 9175438.
- 2-oxoglutarate + ammonium + H+ + NADPH => H2O + L-glutamate + NADP(+) in the cytoplasm. glutamate dehydrogenase (NADP), encoded by GDH3 [YAL062W] or GDH1 [YOR375C].
- H2O + L-glutamate + NAD => 2-oxoglutarate + ammonium + H+ + NADH in the cytoplasm. glutamate dehydrogenase (NAD), encoded by GDH2 [YDL215C]. PMID 14554197.
- 2-oxoglutarate + erythro-4-hydroxy-L-glutamic acid => 4-hydroxy-2-oxoglutarate + L-glutamate in the cytoplasm. L-erythro-4-hydroxyglutamate:2-oxoglutarate aminotransferase, encoded by AAT2 [YLR027C].
- ammonium + ATP + L-glutamate => ADP + H+ + L-glutamine + phosphate in the cytoplasm. glutamine synthetase, encoded by GLN1 [YPR035W]. PMID 9611819.
- H2O + L-glutamine => ammonium + L-glutamate in the cytoplasm. glutaminase, no gene assigned. PMID 3309138.
- L-glutamine + ATP + deamido-NAD(+) + H2O => AMP + diphosphate + H+ + NAD + L-glutamate in the cytoplasm. NAD synthase, encoded by QNS1 [YHR074W]. PMID 12771147.
- 2-oxoglutarate + ornithine => L-glutamate + L-glutamic 5-semialdehyde in the cytoplasm. ornithine transaminase, encoded by CAR2 [YLR438W].
- L-glutamic 5-semialdehyde <=> 1-pyrroline-5-carboxylate + H+ + H2O in the cytoplasm. L-glutamate 5-semialdehyde dehydratase, no gene assigned.
- 1-pyrroline-5-carboxylate + 2 H+ + NADPH => L-proline + NADP(+) in the cytoplasm. pyrroline-5-carboxylate reductase, encoded by PRO3 [YER023W].
- L-allothreonine + NADP(+) <=> H+ + L-2-amino-3-oxobutanoate + NADPH in the cytoplasm. L-allo-threonine dehydrogenase, encoded by ORA1 [YMR226C]. PMID 12535615.
- H+ + L-2-amino-3-oxobutanoate => aminoacetone + carbon dioxide in the cytoplasm. L-2-amino-3-oxobutanoate decarboxylation (spontaneous), no gene assigned.
- aminoacetone + H2O + oxygen => ammonium + hydrogen peroxide + methylglyoxal in the cytoplasm. Aminoacetone:oxygen oxidoreductase(deaminating)(flavin-containing), no gene assigned. PMID 3086094.
- L-serine + NADP(+) => H+ + L-alpha-formylglycine + NADPH in the cytoplasm. L-serine dehydrogenase, encoded by ORA1 [YMR226C]. PMID 12535615.
- 2-oxoglutarate + oxygen + taurine => aminoacetaldehyde + carbon dioxide + H+ + succinate + sulphite in the cytoplasm. taurine dioxygenase, encoded by JLP1 [YLL057C]. PMID 10482536.
- 5 H+ + 3 NADPH + sulphite => 3 H2O + hydrogen sulfide + 3 NADP(+) in the cytoplasm. sulfite reductase (NADPH2), encoded by MET10 [YFR030W] and MET5 [YJR137C].
- oxygen + S-adenosyl-L-methionine + zymosterol => ergosta-5,7,22,24(28)-tetraen-3beta-ol + H+ + 2 H2O + S-adenosyl-L-homocysteine in the cytoplasm. cholestenol delta-isomerase, lumped reaction, no gene assigned.
- 0.001583 1-phosphatidyl-1D-myo-inositol + 5.6e-05 14-demethyllanosterol + 0.000417 complex sphingolipid + 9.6e-05 episterol + 0.000125 ergosta-5,7,22,24(28)-tetraen-3beta-ol + 0.0056 ergosterol + 0.000812 ergosterol ester + 0.000206 fatty acid + 0.000114 fecosterol + 3.2e-05 lanosterol + 0.00039 phosphatidyl-L-serine + 0.00288 phosphatidylcholine + 0.000697 phosphatidylethanolamine + 0.000781 triglyceride + 1.5e-05 zymosterol => lipid in the cytoplasm. lipid pseudoreaction, no gene assigned. PMID 18687109.
- 4-methyl-2-oxopentanoate + H+ => 3-methylbutanal + carbon dioxide in the cytoplasm. 4-methyl-2-oxopentanoate decarboxylase, encoded by THI3 [YDL080C]. PMID 12902239.
- 3-methylbutanal + H+ + NADPH => isoamylol + NADP(+) in the cytoplasm. aldehyde dehydrogenase (isoamyl alcohol, NADP), encoded by ADH7 [YCR105W] or ADH6 [YMR318C]. PMID 11742541, 12423374.
- acetyl-CoA + isoamylol => coenzyme A + isoamyl acetate in the cytoplasm. alcohol acetyltransferase (isoamyl alcohol), encoded by ATF2 [YGR177C] or ATF1 [YOR377W]. PMID 12957907.
- H2O + isoamyl acetate => acetate + H+ + isoamylol in the cytoplasm. isoamyl acetate-hydrolyzing esterase, encoded by IAH1 [YOR126C]. PMID 10855721.
- 4-diphospho-1D-myo-inositol pentakisphosphate + H2O <=> 2 H+ + myo-inositol hexakisphosphate + phosphate in the cytoplasm. 4PP-IP5 depyrophosphorylation to IP6, encoded by VIP1 [YLR410W] or DDP1 [YOR163W]. PMID 17412958.
- 6-diphospho-1D-myo-inositol pentakisphosphate + H2O <=> 2 H+ + myo-inositol hexakisphosphate + phosphate in the cytoplasm. 6PP-IP5 depyrophosphorylation to IP6, encoded by VIP1 [YLR410W] or DDP1 [YOR163W]. PMID 17412958.
- 4-diphospho-1D-myo-inositol pentakisphosphate + ATP + 2 H+ => 4,5-bis(diphospho)-1D-myo-inositol tetrakisphosphate + ADP + H2O in the cytoplasm. 4PP-IP5 pyrophosphorylation to 4,5-PP2-IP4, encoded by KCS1 [YDR017C]. PMID 17412958.
- 5-diphospho-1D-myo-inositol pentakisphosphate + 2 H+ + phosphate <=> 4,5-bis(diphospho)-1D-myo-inositol tetrakisphosphate + H2O in the cytoplasm. 5PP-IP5 pyrophosphorylation to 4,5-PP2-IP4, encoded by VIP1 [YLR410W]. PMID 17412958.
- 5-diphospho-1D-myo-inositol pentakisphosphate + H2O => 2 H+ + myo-inositol hexakisphosphate + phosphate in the cytoplasm. 5-diphosphoinositol-1,2,3,4,6-pentakisphosphate diphosphohydrolase, encoded by DDP1 [YOR163W]. PMID 10419486.
- 5-diphospho-1D-myo-inositol pentakisphosphate + 2 H+ + phosphate <=> 5,6-bis(diphospho)-1D-myo-inositol tetrakisphosphate + H2O in the cytoplasm. 5PP-IP5 pyrophosphorylation to 5,6-PP2-IP4, encoded by VIP1 [YLR410W]. PMID 17412958.
- 5,6-bis(diphospho)-1D-myo-inositol tetrakisphosphate + 3 H2O => 6 H+ + myo-inositol 1,3,4,5,6-pentakisphosphate + 3 phosphate in the cytoplasm. diphosphoinositol-1,3,4,6-tetrakisphosphate diphosphohydrolase, encoded by DDP1 [YOR163W]. PMID 10419486.
- ATP + 5 H+ + myo-inositol 1,3,4,5,6-pentakisphosphate + 2 phosphate => 5,6-bis(diphospho)-1D-myo-inositol tetrakisphosphate + ADP + 2 H2O in the cytoplasm. diphosphoinositol-1,3,4,6-tetrakisphosphate synthase, encoded by KCS1 [YDR017C]. PMID 11956213.
- 6-diphospho-1D-myo-inositol pentakisphosphate + ATP + 2 H+ => 5,6-bis(diphospho)-1D-myo-inositol tetrakisphosphate + ADP + H2O in the cytoplasm. 6PP-IP5 pyrophosphorylation to 5,6-PP2-IP4, encoded by KCS1 [YDR017C]. PMID 17412958.
- 2 acetaldehyde => (R)-acetoin in the cytoplasm. acetaldehyde condensation, encoded by PDC6 [YGR087C] or PDC1 [YLR044C] or PDC5 [YLR134W]. PMID 12902239.
- 2-acetyllactic acid + H+ + NADPH => (R)-2,3-dihydroxy-3-methylbutanoate + NADP(+) in the mitochondrion. acetohydroxy acid isomeroreductase, encoded by ILV5 [YLR355C]. PMID 8972574.
- H2O + indol-3-ylacetaldehyde + NADP(+) => 2 H+ + indole-3-acetate + NADPH in the mitochondrion. aldehyde dehydrogenase (indole-3-acetaldehyde, NADP), encoded by ALD5 [YER073W] or ALD4 [YOR374W]. PMID 9675847.
- 2 acetyl-CoA => acetoacetyl-CoA + coenzyme A in the cytoplasm. acetyl-CoA C-acetyltransferase, encoded by ERG10 [YPL028W].
- 2-methylcitrate <=> (2S,3R)-3-hydroxybutane-1,2,3-tricarboxylic acid in the mitochondrion. aconitase, encoded by PDH1 [YPR002W]. PMID 16332871.
- coenzyme A + H2O => adenosine 3',5'-bismonophosphate + 2 H+ + pantetheine 4'-phosphate in the mitochondrion. acyl carrier protein synthase, encoded by PPT2 [YPL148C].
- ATP + H+ + pantetheine 4'-phosphate => 3'-dephospho-CoA + diphosphate in the mitochondrion. panthetheine-phosphate adenylyltransferase, no gene assigned.
- hexacosanoyl-CoA + oxygen => hydrogen peroxide + trans-hexacos-2-enoyl-CoA in the peroxisome. acyl-CoA oxidase (hexacosanoyl-CoA), encoded by POX1 [YGL205W].
- trans-hexacos-2-enoyl-CoA + H2O => (S)-3-hydroxyhexacosanoyl-CoA in the peroxisome. 2-enoyl-CoA hydratase (3-hydroxyhexacosanoyl-CoA), encoded by FOX2 [YKR009C]. PMID 12697341.
- (S)-3-hydroxyhexacosanoyl-CoA + NAD => NADH + H+ + 3-oxohexacosanoyl-CoA in the peroxisome. 3-hydroxyacyl-CoA dehydrogenase (3-oxohexacosanoyl-CoA), encoded by FOX2 [YKR009C]. PMID 12697341.
- 3-oxohexacosanoyl-CoA + coenzyme A => acetyl-CoA + tetracosanoyl-CoA in the peroxisome. acetyl-CoA C-acyltransferase (tetracosanoyl-CoA), encoded by POT1 [YIL160C].
- (R)-carnitine + acetyl-CoA => coenzyme A + O-acetylcarnitine in the peroxisome. carnitine O-acetyltransferase, encoded by CAT2 [YML042W].
- acetyl-CoA + H2O + oxaloacetate => citrate + coenzyme A + H+ in the peroxisome. citrate synthase, peroxisomal, encoded by CIT2 [YCR005C]. PMID 10587442.
- tetracosanoyl-CoA + oxygen => hydrogen peroxide + trans-tetracos-2-enoyl-CoA in the peroxisome. acyl-CoA oxidase (tetracosanoyl-CoA), encoded by POX1 [YGL205W]. PMID 12697341.
- trans-tetracos-2-enoyl-CoA + H2O => (R)-3-hydroxytetracosanoyl-CoA in the peroxisome. 2-enoyl-CoA hydratase (3-hydroxytetracosanoyl-CoA), encoded by FOX2 [YKR009C]. PMID 12697341.
- (R)-3-hydroxytetracosanoyl-CoA + NAD => NADH + H+ + 3-oxotetracosanoyl-CoA in the peroxisome. 3-hydroxyacyl-CoA dehydrogenase (3-oxotetracosanoyl-CoA), encoded by FOX2 [YKR009C]. PMID 12697341.
- 3-oxotetracosanoyl-CoA + coenzyme A => acetyl-CoA + docosanoyl-CoA in the peroxisome. acetyl-CoA C-acyltransferase (docosanoyl-CoA), encoded by POT1 [YIL160C]. PMID 12697341.
- docosanoyl-CoA + oxygen => hydrogen peroxide + trans-docos-2-enoyl-CoA in the peroxisome. acyl-CoA oxidase (docosanoyl-CoA), encoded by POX1 [YGL205W]. PMID 12697341.
- trans-docos-2-enoyl-CoA + H2O => (R)-3-hydroxydocosanoyl-CoA in the peroxisome. 2-enoyl-CoA hydratase (3-hydroxydocosanoyl-CoA), encoded by FOX2 [YKR009C]. PMID 12697341.
- (R)-3-hydroxydocosanoyl-CoA + NAD => NADH + H+ + 3-oxodocosanoyl-CoA in the peroxisome. 3-hydroxyacyl-CoA dehydrogenase (3-oxodocosanoyl-CoA), encoded by FOX2 [YKR009C]. PMID 12697341.
- 3-oxodocosanoyl-CoA + coenzyme A => acetyl-CoA + icosanoyl-CoA in the peroxisome. acetyl-CoA C-acyltransferase (icosanoyl-CoA), encoded by POT1 [YIL160C]. PMID 12697341.
- icosanoyl-CoA + oxygen => hydrogen peroxide + trans-icos-2-enoyl-CoA in the peroxisome. acyl-CoA oxidase (icosanoyl-CoA), encoded by POX1 [YGL205W]. PMID 12697341.
- trans-icos-2-enoyl-CoA + H2O => (R)-3-hydroxyicosanoyl-CoA in the peroxisome. 2-enoyl-CoA hydratase (3-hydroxyicosanoyl-CoA), encoded by FOX2 [YKR009C]. PMID 12697341.
- (R)-3-hydroxyicosanoyl-CoA + NAD => NADH + H+ + 3-oxoicosanoyl-CoA in the peroxisome. 3-hydroxyacyl-CoA dehydrogenase (3-oxoicosanoyl-CoA), encoded by FOX2 [YKR009C]. PMID 12697341.
- 3-oxoicosanoyl-CoA + coenzyme A => acetyl-CoA + stearoyl-CoA in the peroxisome. acetyl-CoA C-acyltransferase (stearoyl-CoA), encoded by POT1 [YIL160C]. PMID 12697341.
- oxygen + stearoyl-CoA => hydrogen peroxide + trans-octadec-2-enoyl-CoA in the peroxisome. acyl-CoA oxidase (octadecanoyl-CoA), encoded by POX1 [YGL205W].
- trans-octadec-2-enoyl-CoA + H2O => 3-hydroxyoctadecanoyl-CoA in the peroxisome. 2-enoyl-CoA hydratase (3-hydroxyoctadecanoyl-CoA), encoded by FOX2 [YKR009C]. PMID 12697341.
- 3-hydroxyoctadecanoyl-CoA + NAD => NADH + H+ + 3-oxooctadecanoyl-CoA in the peroxisome. 3-hydroxyacyl-CoA dehydrogenase (3-oxooctadecanoyl-CoA), encoded by FOX2 [YKR009C]. PMID 12697341.
- 3-oxooctadecanoyl-CoA + coenzyme A => acetyl-CoA + palmitoyl-CoA in the peroxisome. acetyl-CoA C-acyltransferase (palmitoyl-CoA), encoded by POT1 [YIL160C].
- oxygen + palmitoyl-CoA => hexadec-2-enoyl-CoA + hydrogen peroxide in the peroxisome. acyl-CoA oxidase (hexadecanoyl-CoA), encoded by POX1 [YGL205W].
- hexadec-2-enoyl-CoA + H2O => (S)-3-hydroxypalmitoyl-CoA in the peroxisome. 2-enoyl-CoA hydratase (3-hydroxyhexadecanoyl-CoA), encoded by FOX2 [YKR009C]. PMID 12697341.
- (S)-3-hydroxypalmitoyl-CoA + NAD => NADH + H+ + 3-oxopalmitoyl-CoA in the peroxisome. 3-hydroxyacyl-CoA dehydrogenase (3-oxohexadecanoyl-CoA), encoded by FOX2 [YKR009C]. PMID 12697341.
- ATP + coenzyme A + stearate <=> AMP + diphosphate + stearoyl-CoA in the peroxisome. fatty-acid--CoA ligase (octadecanoate), peroxisome, encoded by FAA2 [YER015W]. PMID 22345606.
- adenine + H+ + H2O => ammonium + hypoxanthine in the cytoplasm. adenine deaminase, encoded by AAH1 [YNL141W].
- inosine + phosphate <=> alpha-D-ribose 1-phosphate + hypoxanthine in the cytoplasm. inosine phosphorylase, encoded by PNP1 [YLR209C]. PMID 23670538.
- alpha-D-ribose 1-phosphate <=> ribose-5-phosphate in the cytoplasm. phosphopentomutase, encoded by PGM1 [YKL127W] or PGM2 [YMR105C] or PRM15 [YMR278W].
- ATP + ribose-5-phosphate => AMP + H+ + PRPP in the cytoplasm. phosphoribosylpyrophosphate synthetase, encoded by (PRS4 [YBL068W] and PRS5 [YOL061W]) or (PRS2 [YER099C] and PRS5 [YOL061W]) or (PRS3 [YHL011C] and PRS1 [YKL181W]). PMID 10212224.
- D-ribulose 5-phosphate <=> ribose-5-phosphate in the cytoplasm. ribose-5-phosphate isomerase, encoded by RKI1 [YOR095C]. PMID 9763699.
- D-xylulose 5-phosphate + ribose-5-phosphate <=> glyceraldehyde 3-phosphate + sedoheptulose 7-phosphate in the cytoplasm. transketolase 1, encoded by TKL2 [YBR117C] or TKL1 [YPR074C]. PMID 8268320.
- D-fructose 1,6-bisphosphate <=> dihydroxyacetone phosphate + glyceraldehyde 3-phosphate in the cytoplasm. fructose-bisphosphate aldolase, encoded by FBA1 [YKL060C]. PMID 8435847.
- dihydroxyacetone phosphate <=> glyceraldehyde 3-phosphate in the cytoplasm. triose-phosphate isomerase, encoded by TPI1 [YDR050C]. PMID 6759603.
- glyceraldehyde 3-phosphate + NAD + phosphate <=> 1,3-bisphospho-D-glycerate + H+ + NADH in the cytoplasm. glyceraldehyde-3-phosphate dehydrogenase, encoded by TDH3 [YGR192C] or TDH1 [YJL052W] or TDH2 [YJR009C]. PMID 3905788.
- glyceraldehyde 3-phosphate + sedoheptulose 7-phosphate <=> D-erythrose 4-phosphate + D-fructose 6-phosphate in the cytoplasm. transaldolase, encoded by TAL1 [YLR354C]. PMID 8300619.
- D-erythrose 4-phosphate + D-xylulose 5-phosphate <=> D-fructose 6-phosphate + glyceraldehyde 3-phosphate in the cytoplasm. transketolase 2, encoded by TKL2 [YBR117C] or TKL1 [YPR074C].
- ATP + D-fructose 6-phosphate => ADP + beta-D-fructose 2,6-bisphosphate + H+ in the cytoplasm. 6-phosphofructo-2-kinase, encoded by PFK26 [YIL107C] or PFK27 [YOL136C].
- beta-D-fructose 2,6-bisphosphate + H2O => D-fructose 6-phosphate + phosphate in the cytoplasm. fructose-2,6-bisphosphate 2-phosphatase, encoded by FBP26 [YJL155C].
- D-glucose 6-phosphate <=> D-fructose 6-phosphate in the cytoplasm. glucose-6-phosphate isomerase, encoded by PGI1 [YBR196C]. PMID 8435847.
- D-mannose 6-phosphate <=> D-fructose 6-phosphate in the cytoplasm. mannose-6-phosphate isomerase, encoded by PMI40 [YER003C].
- dihydroxyacetone phosphate => methylglyoxal + phosphate in the cytoplasm. methylglyoxal synthase, no gene assigned.
- ribose-5-phosphate + uracil <=> H2O + pseudouridine 5'-phosphate in the cytoplasm. yUMP synthetase, encoded by DEG1 [YFL001W] or PUS2 [YGL063W] or PUS4 [YNL292W] or PUS1 [YPL212C].
- H+ + L-cysteine + L-glycine + O-acetyl-L-homoserine + ribose-5-phosphate => 4-methyl-5-(2-phosphonooxyethyl)thiazole + acetate + ammonium + carbon dioxide + gamma-aminobutyrate + 3 H2O + pyruvate in the cytoplasm. thiazole phosphate synthesis (ribose 5-phosphate), no gene assigned.
- acetaldehyde + H+ + pyruvate => (R)-acetoin + carbon dioxide in the cytoplasm. pyruvate decarboxylase (acetoin-forming), encoded by PDC6 [YGR087C] or PDC1 [YLR044C] or PDC5 [YLR134W]. PMID 12902239.
- guanosine + phosphate <=> alpha-D-ribose 1-phosphate + guanine in the cytoplasm. guanosine phosphorylase, encoded by PNP1 [YLR209C]. PMID 23670538.
- phosphate + uridine <=> alpha-D-ribose 1-phosphate + uracil in the cytoplasm. pyrimidine-nucleoside phosphorylase (uracil), no gene assigned.
- guanine + H+ + H2O => 9H-xanthine + ammonium in the cytoplasm. guanine deaminase, encoded by GUD1 [YDL238C]. PMID 15565584.
- AMP + H+ + H2O => ammonium + IMP in the cytoplasm. adenosine monophosphate deaminase, encoded by AMD1 [YML035C].
- AMP + GTP <=> ADP + GDP in the mitochondrion. adenylate kinase (GTP), encoded by ADK2 [YER170W].
- 2',3'-cyclic AMP + H+ + H2O => adenosine 2'-phosphate in the cytoplasm. ADP-ribose 2,3-cyclic phosphodiesterase, encoded by CPD1 [YGR247W]. PMID 10734185.
- 2-methylbutanal + H+ + NADH => 2-methylbutanol + NAD in the cytoplasm. aldehyde dehydrogenase (2-methylbutanol, NAD), encoded by ADH5 [YBR145W] or SFA1 [YDL168W] or ADH1 [YOL086C]. PMID 12702265.
- 2-methylbutanol + acetyl-CoA => 2-methylbutyl acetate + coenzyme A in the cytoplasm. alcohol acetyltransferase (2-methylbutanol), encoded by ATF2 [YGR177C] or ATF1 [YOR377W]. PMID 12957907.
- 2-methylbutanal + H+ + NADH => 2-methylbutanol + NAD in the mitochondrion. aldehyde dehydrogenase (2-methylbutanol, NAD), encoded by ADH4 [YGL256W] or ADH3 [YMR083W]. PMID 12499363.
- 2-methylbutanal + H+ + NADPH => 2-methylbutanol + NADP(+) in the cytoplasm. aldehyde dehydrogenase (2-methylbutanol, NADP), encoded by ADH7 [YCR105W] or YPR1 [YDR368W] or ADH6 [YMR318C]. PMID 12210903, 12423374.
- H+ + NADPH + phenylacetaldehyde => 2-phenylethanol + NADP(+) in the cytoplasm. aldehyde dehydrogenase (2-phenylethanol, NADP), encoded by ADH7 [YCR105W] or ADH6 [YMR318C]. PMID 11742541, 12423374.
- 2-phenylethanol + acetyl-CoA => coenzyme A + phenethyl acetate in the cytoplasm. alcohol acetyltransferase (phenylethanol alcohol), encoded by ATF2 [YGR177C] or ATF1 [YOR377W]. PMID 12957907.
- H+ + isobutyraldehyde + NADH => isobutanol + NAD in the mitochondrion. aldehyde dehydrogenase (isobutyl alcohol, NAD), encoded by ADH4 [YGL256W] or ADH3 [YMR083W]. PMID 12499363.
- allantoin + H2O <=> allantoate + H+ in the cytoplasm. allantoinase, reaction, encoded by DAL1 [YIR027C]. PMID 4604238.
- allantoate + H2O <=> urea + ureidoglycolic acid in the cytoplasm. allantoate amidinohydrolase, encoded by DAL2 [YIR029W]. PMID 4604238.
- 2 H+ + H2O + ureidoglycolic acid => 2 ammonium + carbon dioxide + glyoxylate in the cytoplasm. ureidoglycolate hydrolase, encoded by DAL3 [YIR032C]. PMID 1776360.
- 3 H+ + H2O + urea-1-carboxylic acid => 2 ammonium + 2 carbon dioxide in the cytoplasm. allophanate hydrolase, encoded by DUR12 [YBR208C].
- beta-D-mannosyldiacetylchitobiosyldiphosphodolichol + GDP-alpha-D-mannose => alpha-D-mannosyl-beta-D-mannosyldiacetylchitobiosyldiphosphodolichol + GDP + H+ in the Golgi. alpha 1,2-mannosyltransferase, encoded by KTR4 [YBR199W] or KTR3 [YBR205W] or KRE2 [YDR483W] or YUR1 [YJL139C] or KTR2 [YKR061W] or KTR5 [YNL029C] or KTR1 [YOR099W] or KTR6 [YPL053C]. PMID 14752117, 21623372, 8631921, 9020857.
- H2O + trehalose => 2 D-glucose in the vacuole. alpha,alpha-trehalase, encoded by ATH1 [YPR026W].
- H2O + trehalose => 2 D-glucose in the cytoplasm. alpha,alpha-trehalase, encoded by NTH1 [YDR001C]. PMID 8764988.
- 4-guanidinobutanamide + H2O => 4-guanidinobutanoic acid + ammonium in the cytoplasm. amidase, encoded by HER2 [YMR293C].
- H2O + L-arginine => ornithine + urea in the cytoplasm. arginase, encoded by CAR1 [YPL111W].
- carbamoyl phosphate + ornithine => H+ + L-citrulline + phosphate in the cytoplasm. ornithine carbamoyltransferase, encoded by ARG3 [YJL088W].
- H+ + ornithine => carbon dioxide + putrescine in the cytoplasm. ornithine decarboxylase, encoded by SPE1 [YKL184W].
- ADP + GTP + H+ => P1-(5'-adenosyl),P4-(5'-guanosyl) tetraphosphate + phosphate in the cytoplasm. ATP adenylyltransferase, encoded by APA1 [YCL050C].
- GDP + GTP + H+ => P(1),P(4)-bis(5'-guanosyl) tetraphosphate + phosphate in the cytoplasm. ATP adenylyltransferase, encoded by APA1 [YCL050C].
- GDP-alpha-D-mannose + N,N'-diacetylchitobiosyldiphosphodolichol => beta-D-mannosyldiacetylchitobiosyldiphosphodolichol + GDP in the cytoplasm. beta-1,4 mannosyltransferase, encoded by ALG1 [YBR110W]. PMID 6368538.
- dethiobiotin + polysulphur <=> biotin + 2 H+ in the cytoplasm. biotin synthase, encoded by BIO2 [YGR286C].
- 4beta-methylzymosterol-4alpha-carboxylic acid + NAD => 3-dehydro-4-methylzymosterol + carbon dioxide + H+ + NADH in the cytoplasm. C-3 sterol dehydrogenase (4-methylzymosterol), encoded by ERG26 [YGL001C].
- 4alpha-methylzymosterol + H+ + NADPH + oxygen => H2O + NADP(+) + zymosterol intermediate 1a in the cytoplasm. C-4 methyl sterol oxidase, encoded by ERG25 [YGR060W].
- H+ + NADPH + oxygen + zymosterol intermediate 1a => 2 H2O + NADP(+) + zymosterol intermediate 1b in the cytoplasm. C-4 methyl sterol oxidase, encoded by ERG25 [YGR060W].
- H+ + NADPH + oxygen + zymosterol intermediate 1b => H2O + NADP(+) + zymosterol intermediate 1c in the cytoplasm. C-4 methyl sterol oxidase, encoded by ERG25 [YGR060W]. PMID 22194828.
- episterol + H+ + NADPH + oxygen => ergosta-5,7,24(28)-trien-3beta-ol + 2 H2O + NADP(+) in the cytoplasm. C-5 sterol desaturase, encoded by ERG3 [YLR056W].
- ergosta-5,7,24(28)-trien-3beta-ol + H+ + NADPH + oxygen => ergosta-5,7,22,24(28)-tetraen-3beta-ol + 2 H2O + NADP(+) in the cytoplasm. C-22 sterol desaturase (NADP), encoded by ERG5 [YMR015C].
- (R)-carnitine + acetyl-CoA => coenzyme A + O-acetylcarnitine in the cytoplasm. carnitine O-acetyltransferase, encoded by YAT1 [YAR035W] or YAT2 [YER024W]. PMID 11329169.
- coenzyme A + O-acetylcarnitine => (R)-carnitine + acetyl-CoA in the mitochondrion. carnitine O-acetyltransferase, encoded by CAT2 [YML042W].
- 2 acetyl-CoA => acetoacetyl-CoA + coenzyme A in the mitochondrion. acetyl-CoA C-acetyltransferase, encoded by ERG10 [YPL028W].
- acetyl-CoA + H2O + oxaloacetate => citrate + coenzyme A + H+ in the mitochondrion. citrate synthase, encoded by CIT1 [YNR001C] or CIT3 [YPR001W]. PMID 9140965.
- 2-oxoglutarate + acetyl-CoA + H2O => coenzyme A + H+ + homocitrate in the mitochondrion. homocitrate synthase, encoded by LYS21 [YDL131W] or LYS20 [YDL182W].
- acetate + succinyl-CoA <=> acetyl-CoA + succinate in the mitochondrion. succinyl-CoA:acetate CoA transferase, encoded by ACH1 [YBL015W]. PMID 19298859.
- succinate + ubiquinone-6 <=> fumarate + ubiquinol-6 in the mitochondrion. succinate dehydrogenase (ubiquinone-6), encoded by (SDH4 [YDR178W] and SDH9 [YJL045W] and SDH3 [YKL141W] and SDH2 [YLL041C]) or (SDH4 [YDR178W] and SDH3 [YKL141W] and SDH1 [YKL148C] and SDH2 [YLL041C]). PMID 9929002.
- 2 hydrogen peroxide => 2 H2O + oxygen in the cytoplasm. catalase, encoded by CTT1 [YGR088W]. PMID 3536508.
- 2 hydrogen peroxide => 2 H2O + oxygen in the peroxisome. catalase, encoded by CTA1 [YDR256C]. PMID 9931255.
- sphinganine + tetracosanoyl-CoA => ceramide-1 (C24) + coenzyme A + H+ in the endoplasmic reticulum. ceramide-1 synthase (24C), encoded by (LAG1 [YHL003C] and LIP1 [YMR298W]) or (LAC1 [YKL008C] and LIP1 [YMR298W]). PMID 11387200, 15692566, 18296751.
- ceramide-1 (C24) + H+ + NADPH + oxygen => ceramide-2 (C24) + H2O + NADP(+) in the endoplasmic reticulum. ceramide-1 hydroxylase (24C), encoded by SUR2 [YDR297W]. PMID 18296751, 9368039.
- ceramide-2 (C24) + H+ + NADPH + oxygen => ceramide-3 (C24) + H2O + NADP(+) in the endoplasmic reticulum. ceramide-3 synthase (24C), encoded by SCS7 [YMR272C]. PMID 18296751, 9368039.
- ceramide-3 (C24) + H+ + NADPH + oxygen => ceramide-4 (C24) + H2O + NADP(+) in the endoplasmic reticulum. ceramide-4 synthase (24C), encoded by SCS7 [YMR272C]. PMID 18296751, 9368039.
- ceramide-2 (C24) => lignoceric acid + phytosphingosine in the endoplasmic reticulum. dihydroceramidase, encoded by YDC1 [YPL087W]. PMID 10900202, 18296751.
- lignoceric acid + sphinganine <=> ceramide-1 (C24) in the endoplasmic reticulum. dihydroceramidase, encoded by YDC1 [YPL087W]. PMID 10900202, 18296751.
- ceramide-1 (C24) + H+ + NADPH + oxygen => ceramide-2' (C24) + H2O + NADP(+) in the endoplasmic reticulum. ceramide-1 hydroxylase (24C), encoded by SCS7 [YMR272C]. PMID 18296751, 9368039.
- lignoceric acid + phytosphingosine => ceramide-2 (C24) in the endoplasmic reticulum. phytoceramidase, encoded by YPC1 [YBR183W]. PMID 10702247, 18296751.
- phytosphingosine + tetracosanoyl-CoA => ceramide-2 (C24) + coenzyme A + H+ in the endoplasmic reticulum. ceramide-2 synthase (24C), encoded by (LAG1 [YHL003C] and LIP1 [YMR298W]) or (LAC1 [YKL008C] and LIP1 [YMR298W]). PMID 11387200, 15692566, 18296751.
- ATP + phytosphingosine => ADP + H+ + phytosphingosine 1-phosphate in the endoplasmic reticulum. sphingolipid long chain base kinase (phytosphingosine), encoded by LCB5 [YLR260W] or LCB4 [YOR171C]. PMID 18296751, 9677363.
- phytosphingosine 1-phosphate => 2-hydroxyhexadecanal + O-phosphoethanolamine in the endoplasmic reticulum. Phytosphingosine phosphate lyase, encoded by DPL1 [YDR294C]. PMID 18296751, 9334171.
- H2O + phytosphingosine 1-phosphate => phosphate + phytosphingosine in the endoplasmic reticulum. sphingoid base-phosphate phosphatase (phytosphingosine 1-phosphate), encoded by LCB3 [YJL134W] or YSR3 [YKR053C]. PMID 18296751, 9353337, 9419344.
- isopentenyl diphosphate + pentaprenyl diphosphate => diphosphate + hexaprenyl diphosphate in the lipid particle. cis-prenyltransferase step 03, encoded by RER2 [YBR002C] or SRT1 [YMR101C]. PMID 12702274.
- hexaprenyl diphosphate + isopentenyl diphosphate => diphosphate + heptaprenyl diphosphate in the lipid particle. cis-prenyltransferase step 04, encoded by RER2 [YBR002C] or SRT1 [YMR101C]. PMID 12702274.
- heptaprenyl diphosphate + isopentenyl diphosphate => diphosphate + octaprenyl diphosphate in the lipid particle. cis-prenyltransferase step 05, encoded by RER2 [YBR002C] or SRT1 [YMR101C]. PMID 12702274.
- isopentenyl diphosphate + octaprenyl diphosphate => diphosphate + nonaprenyl diphosphate in the lipid particle. cis-prenyltransferase step 06, encoded by RER2 [YBR002C] or SRT1 [YMR101C]. PMID 12702274.
- isopentenyl diphosphate + nonaprenyl diphosphate => decaprenyl diphosphate + diphosphate in the lipid particle. cis-prenyltransferase step 07, encoded by RER2 [YBR002C] or SRT1 [YMR101C]. PMID 12702274.
- decaprenyl diphosphate + isopentenyl diphosphate => diphosphate + undecaprenyl diphosphate in the lipid particle. cis-prenyltransferase step 08, encoded by RER2 [YBR002C] or SRT1 [YMR101C]. PMID 12702274.
- isopentenyl diphosphate + undecaprenyl diphosphate => diphosphate + dodecaprenyl diphosphate in the lipid particle. cis-prenyltransferase step 09, encoded by RER2 [YBR002C] or SRT1 [YMR101C]. PMID 12702274.
- dodecaprenyl diphosphate + isopentenyl diphosphate => diphosphate + tridecaprenyl diphosphate in the lipid particle. cis-prenyltransferase step 10, encoded by RER2 [YBR002C] or SRT1 [YMR101C]. PMID 12702274.
- isopentenyl diphosphate + tridecaprenyl diphosphate => diphosphate + tetradecaprenyl diphosphate in the lipid particle. cis-prenyltransferase step 11, encoded by RER2 [YBR002C] or SRT1 [YMR101C]. PMID 12702274.
- isopentenyl diphosphate + tetradecaprenyl diphosphate => diphosphate + pentadecaprenyl diphosphate in the lipid particle. cis-prenyltransferase step 12, encoded by RER2 [YBR002C] or SRT1 [YMR101C]. PMID 12702274.
- isopentenyl diphosphate + pentadecaprenyl diphosphate => diphosphate + hexadecaprenyl diphosphate in the lipid particle. cis-prenyltransferase step 13, encoded by RER2 [YBR002C] or SRT1 [YMR101C]. PMID 12702274.
- hexadecaprenyl diphosphate + isopentenyl diphosphate <=> diphosphate + heptadecaprenyl diphosphate in the lipid particle. cis-prenyltransferase step 14, encoded by RER2 [YBR002C] or SRT1 [YMR101C]. PMID 12702274.
- heptadecaprenyl diphosphate + isopentenyl diphosphate <=> diphosphate + octadecaprenyl diphosphate in the lipid particle. cis-prenyltransferase step 15, encoded by RER2 [YBR002C] or SRT1 [YMR101C]. PMID 12702274.
- isopentenyl diphosphate + octadecaprenyl diphosphate => diphosphate + nonadecaprenyl diphosphate in the lipid particle. cis-prenyltransferase step 16, encoded by RER2 [YBR002C] or SRT1 [YMR101C]. PMID 12702274.
- isopentenyl diphosphate + nonadecaprenyl diphosphate => diphosphate + icosaprenyl diphosphate in the lipid particle. cis-prenyltransferase step 17, encoded by RER2 [YBR002C] or SRT1 [YMR101C]. PMID 12702274.
- icosaprenyl diphosphate + isopentenyl diphosphate => diphosphate + henicosaprenyl diphosphate in the lipid particle. cis-prenyltransferase step 18, encoded by RER2 [YBR002C] or SRT1 [YMR101C]. PMID 12702274.
- henicosaprenyl diphosphate + isopentenyl diphosphate => diphosphate + docosaprenyl diphosphate in the lipid particle. cis-prenyltransferase step 19, encoded by RER2 [YBR002C] or SRT1 [YMR101C]. PMID 12702274.
- docosaprenyl diphosphate => dolichol in the lipid particle. isa dolichol, no gene assigned.
- henicosaprenyl diphosphate => 0.954545 dolichol in the lipid particle. isa dolichol, no gene assigned.
- icosaprenyl diphosphate => 0.909091 dolichol in the lipid particle. isa dolichol, no gene assigned.
- nonadecaprenyl diphosphate => 0.863636 dolichol in the lipid particle. isa dolichol, no gene assigned.
- octadecaprenyl diphosphate => 0.818182 dolichol in the lipid particle. isa dolichol, no gene assigned.